One subsystem of blankName (saracardoso/Metabolic_Models), a genome-scale metabolic model of Homo sapiens: 67 reactions and 17 genes.

reaction | equation | compartment | EC | gene rule | PMID
MAR00156 | AMP + butyryl-CoA + PPi <-> ATP + butyrate + CoA | cytosol | 6.2.1.2 | ACSM3 or ACSM2B or ACSM1 or ACSM5 or ACSM2A or ACSM4 | -
MAR00165 | AMP + pentanoyl-CoA + PPi <-> ATP + CoA + valeric acid | cytosol | 6.2.1.2 | ACSM3 or ACSM2B or ACSM1 or ACSM5 or ACSM2A or ACSM4 | -
MAR00168 | AMP + hexanoyl-CoA + PPi <-> ATP + CoA + hexanoic acid | cytosol | 6.2.1.2 | ACSM3 or ACSM2B or ACSM1 or ACSM5 or ACSM2A or ACSM4 | -
MAR00171 | AMP + heptanoyl-CoA + PPi -> ATP + CoA + heptylic acid | cytosol | 6.2.1.2 | ACSM3 or ACSM2B or ACSM1 or ACSM5 or ACSM2A or ACSM4 | - Closed in the default model.
MAR00174 | AMP + octanoyl-CoA + PPi <-> ATP + CoA + octanoic acid | cytosol | 6.2.1.2 | ACSM3 or ACSM2B or ACSM1 or ACSM5 or ACSM2A or ACSM4 | -
MAR00177 | AMP + nonanoyl-CoA + PPi -> ATP + CoA + nonanoic acid | cytosol | 6.2.1.2 | ACSM3 or ACSM2B or ACSM1 or ACSM5 or ACSM2A or ACSM4 | - Closed in the default model.
MAR00180 | AMP + decanoyl-CoA + PPi <-> ATP + CoA + decanoic acid | cytosol | 6.2.1.2 | ACSM3 or ACSM2B or ACSM1 or ACSM5 or ACSM2A or ACSM4 | -
MAR00184 | AMP + PPi + undecanoyl-CoA -> ATP + CoA + undecylic acid | cytosol | 6.2.1.2 | ACSM3 or ACSM2B or ACSM1 or ACSM5 or ACSM2A or ACSM4 | - Closed in the default model.
MAR00188 | AMP + lauroyl-CoA + PPi -> ATP + CoA + lauric acid | cytosol | 6.2.1.3 | ACSL4 or ACSBG1 or ACSL3 or ACSBG2 or SLC27A2 or ACSL1 or ACSL6 or ACSL5 or MEIKIN | - Closed in the default model.
MAR00192 | AMP + PPi + tridecanoyl-CoA <-> ATP + CoA + tridecylic acid | cytosol | 6.2.1.3 | ACSL4 or ACSBG1 or ACSL3 or ACSBG2 or SLC27A2 or ACSL1 or ACSL6 or ACSL5 or MEIKIN | -
MAR00196 | AMP + myristoyl-CoA + PPi <-> ATP + CoA + myristic acid | cytosol | 6.2.1.3 | ACSL4 or ACSBG1 or ACSL3 or ACSBG2 or SLC27A2 or ACSL1 or ACSL6 or ACSL5 or MEIKIN | -
MAR00200 | (9E)-tetradecenoic acid + ATP + CoA <-> (9E)-tetradecenoyl-CoA + AMP + PPi | cytosol | 6.2.1.3 | ACSL4 or ACSBG1 or ACSL3 or ACSBG2 or SLC27A2 or ACSL1 or ACSL6 or ACSL5 or MEIKIN | -
MAR00204 | (7Z)-tetradecenoic acid + ATP + CoA <-> (7Z)-tetradecenoyl-CoA + AMP + PPi | cytosol | 6.2.1.3 | ACSL4 or ACSBG1 or ACSL3 or ACSBG2 or SLC27A2 or ACSL1 or ACSL6 or ACSL5 or MEIKIN | -
MAR00209 | 5-tetradecenoyl-CoA + AMP + PPi <-> ATP + CoA + physeteric acid | cytosol | 6.2.1.3 | ACSL4 or ACSBG1 or ACSL3 or ACSBG2 or SLC27A2 or ACSL1 or ACSL6 or ACSL5 or MEIKIN | -
MAR00213 | AMP + pentadecanoyl-CoA + PPi <-> ATP + CoA + pentadecylic acid | cytosol | 6.2.1.3 | ACSL4 or ACSBG1 or ACSL3 or ACSBG2 or SLC27A2 or ACSL1 or ACSL6 or ACSL5 or MEIKIN | -
MAR00217 | AMP + palmitoyl-CoA + PPi <-> ATP + CoA + palmitate | cytosol | 6.2.1.3 | ACSL4 or ACSBG1 or ACSL3 or ACSBG2 or SLC27A2 or ACSL1 or ACSL6 or ACSL5 or MEIKIN | 8584017, 10548543, 17379924, 17681178, 10548543
MAR00226 | AMP + palmitoleoyl-CoA + PPi -> ATP + CoA + palmitolate | cytosol | 6.2.1.3 | ACSL4 or ACSBG1 or ACSL3 or ACSBG2 or SLC27A2 or ACSL1 or ACSL6 or ACSL5 or MEIKIN | 8584017, 9784915, 10479480 Closed in the default model.
MAR00233 | 7-hexadecenoyl-CoA + AMP + PPi <-> 7-palmitoleic acid + ATP + CoA | cytosol | 6.2.1.3 | ACSL4 or ACSBG1 or ACSL3 or ACSBG2 or SLC27A2 or ACSL1 or ACSL6 or ACSL5 or MEIKIN | -
MAR00237 | AMP + heptadecanoyl-CoA + PPi <-> ATP + CoA + margaric acid | cytosol | 6.2.1.3 | ACSL4 or ACSBG1 or ACSL3 or ACSBG2 or SLC27A2 or ACSL1 or ACSL6 or ACSL5 or MEIKIN | -
MAR00241 | (10Z)-heptadecenoic acid + ATP + CoA <-> (10Z)-heptadecenoyl-CoA + AMP + PPi | cytosol | 6.2.1.3 | ACSL4 or ACSBG1 or ACSL3 or ACSBG2 or SLC27A2 or ACSL1 or ACSL6 or ACSL5 or MEIKIN | -
MAR00245 | 9-heptadecenoyl-CoA + AMP + PPi <-> 9-heptadecylenic acid + ATP + CoA | cytosol | 6.2.1.3 | ACSL4 or ACSBG1 or ACSL3 or ACSBG2 or SLC27A2 or ACSL1 or ACSL6 or ACSL5 or MEIKIN | -
MAR00249 | AMP + PPi + stearoyl-CoA <-> ATP + CoA + stearate | cytosol | 6.2.1.3 | ACSL4 or ACSBG1 or ACOT2 or ACSL3 or ACSBG2 or SLC27A2 or ACSL1 or ACSL6 or ACOT4 or ACSL5 or MEIKIN | 8584017
MAR00255 | (13Z)-octadecenoic acid + ATP + CoA <-> (13Z)-octadecenoyl-CoA + AMP + PPi | cytosol | 6.2.1.3 | ACSL4 or ACSBG1 or ACSL3 or ACSBG2 or SLC27A2 or ACSL1 or ACSL6 or ACSL5 or MEIKIN | -
MAR00271 | (13Z)-octadecenoyl-CoA + AMP + PPi <-> (7Z)-octadecenoic acid + ATP + CoA | cytosol | 6.2.1.3 | ACSL4 or ACSBG1 or ACSL3 or ACSBG2 or SLC27A2 or ACSL1 or ACSL6 or ACSL5 or MEIKIN | -
MAR00259 | AMP + cis-vaccenoyl-CoA + PPi <-> ATP + cis-vaccenic acid + CoA | cytosol | 6.2.1.3 | ACSL4 or ACSBG1 or ACSL3 or ACSBG2 or SLC27A2 or ACSL1 or ACSL6 or ACSL5 or MEIKIN | -
MAR00263 | ATP + CoA + oleate -> AMP + oleoyl-CoA + PPi | cytosol | 6.2.1.3 | ACSL4 or ACSBG1 or ACSL3 or ACSBG2 or SLC27A2 or ACSL1 or ACSL6 or ACSL5 or MEIKIN | 8584017 Closed in the default model.
MAR00267 | (9E)-octadecenoyl-CoA + AMP + PPi -> ATP + CoA + elaidate | cytosol | 6.2.1.3 | ACSL4 or ACSBG1 or ACSL3 or ACSBG2 or SLC27A2 or ACSL1 or ACSL6 or ACSL5 or MEIKIN | - Closed in the default model.
MAR00275 | (6Z,9Z)-octadecadienoic acid + ATP + CoA <-> (6Z,9Z)-octadecadienoyl-CoA + AMP + PPi | cytosol | 6.2.1.3 | ACSL4 or ACSBG1 or ACSL3 or ACSBG2 or SLC27A2 or ACSL1 or ACSL6 or ACSL5 or MEIKIN | -
MAR00279 | AMP + nonadecanoyl-CoA + PPi <-> ATP + CoA + nonadecylic acid | cytosol | 6.2.1.3 | ACSL4 or ACSBG1 or ACSL3 or ACSBG2 or SLC27A2 or ACSL1 or ACSL6 or ACSL5 or MEIKIN | -
MAR00283 | AMP + eicosanoyl-CoA + PPi <-> ATP + CoA + eicosanoate | cytosol | 6.2.1.3 | ACSL4 or ACSBG1 or ACSL3 or ACSBG2 or SLC27A2 or ACSL1 or ACSL6 or ACSL5 or MEIKIN | -
MAR00289 | (13Z)-eicosenoic acid + ATP + CoA <-> (13Z)-eicosenoyl-CoA + AMP + PPi | cytosol | 6.2.1.3 | ACSL4 or ACSBG1 or ACSL3 or ACSBG2 or SLC27A2 or ACSL1 or ACSL6 or ACSL5 or MEIKIN | -
MAR00293 | (11Z)-eicosenoyl-CoA + AMP + PPi <-> ATP + cis-gondoic acid + CoA | cytosol | 6.2.1.3 | ACSL4 or ACSBG1 or ACSL3 or ACSBG2 or SLC27A2 or ACSL1 or ACSL6 or ACSL5 or MEIKIN | -
MAR00297 | 9-eicosenoic acid + ATP + CoA <-> 9-eicosenoyl-CoA + AMP + PPi | cytosol | 6.2.1.3 | ACSL4 or ACSBG1 or ACSL3 or ACSBG2 or SLC27A2 or ACSL1 or ACSL6 or ACSL5 or MEIKIN | -
MAR00301 | (8Z,11Z)-eicosadienoyl-CoA + AMP + PPi <-> 8,11-eicosadienoic acid + ATP + CoA | cytosol | 6.2.1.3 | ACSL4 or ACSBG1 or ACSL3 or ACSBG2 or SLC27A2 or ACSL1 or ACSL6 or ACSL5 or MEIKIN | -
MAR00305 | (5Z,8Z,11Z)-eicosatrienoyl-CoA + AMP + PPi <-> ATP + CoA + mead acid | cytosol | 6.2.1.3 | ACSL4 or ACSBG1 or ACSL3 or ACSBG2 or SLC27A2 or ACSL1 or ACSL6 or ACSL5 or MEIKIN | -
MAR00309 | AMP + heneicosanoyl-CoA + PPi <-> ATP + CoA + henicosanoic acid | cytosol | 6.2.1.3 | ACSL4 or ACSBG1 or ACSL3 or ACSBG2 or SLC27A2 or ACSL1 or ACSL6 or ACSL5 or MEIKIN | -
MAR00313 | AMP + docosanoyl-CoA + PPi <-> ATP + behenic acid + CoA | cytosol | 6.2.1.3 | ACSL4 or ACSBG1 or ACSL3 or ACSBG2 or SLC27A2 or ACSL1 or ACSL6 or ACSL5 or MEIKIN | -
MAR00319 | (13Z)-docosenoyl-CoA + AMP + PPi <-> ATP + cis-erucic acid + CoA | cytosol | 6.2.1.3 | ACSL4 or ACSBG1 or ACSL3 or ACSBG2 or SLC27A2 or ACSL1 or ACSL6 or ACSL5 or MEIKIN | -
MAR00323 | (11Z)-docosenoyl-CoA + AMP + PPi -> ATP + cis-cetoleic acid + CoA | cytosol | 6.2.1.3 | ACSL4 or ACSBG1 or ACSL3 or ACSBG2 or SLC27A2 or ACSL1 or ACSL6 or ACSL5 or MEIKIN | - Closed in the default model.
MAR00327 | AMP + PPi + tricosanoyl-CoA -> ATP + CoA + tricosanoic acid | cytosol | 6.2.1.3 | ACSL4 or ACSBG1 or ACSL3 or ACSBG2 or SLC27A2 or ACSL1 or ACSL6 or ACSL5 or MEIKIN | - Closed in the default model.
MAR00331 | AMP + PPi + tetracosanoyl-CoA <-> ATP + CoA + lignocerate | cytosol | 6.2.1.3 | ACSL4 or ACSBG1 or ACSL3 or ACSBG2 or SLC27A2 or ACSL1 or ACSL6 or ACSL5 or MEIKIN | -
MAR00337 | (15Z)-tetracosenoyl-CoA + AMP + PPi <-> ATP + CoA + nervonic acid | cytosol | 6.2.1.3 | ACSL4 or ACSBG1 or ACSL3 or ACSBG2 or SLC27A2 or ACSL1 or ACSL6 or ACSL5 or MEIKIN | -
MAR00341 | AMP + hexacosanoyl-CoA + PPi <-> ATP + cerotic acid + CoA | cytosol | 6.2.1.3 | ACSL4 or ACSBG1 or ACSL3 or ACSBG2 or SLC27A2 or ACSL1 or ACSL6 or ACSL5 or MEIKIN | -
MAR00345 | AMP + hexacosenoyl-CoA + PPi <-> ATP + CoA + ximenic acid | cytosol | 6.2.1.3 | ACSL4 or ACSBG1 or ACSL3 or ACSBG2 or SLC27A2 or ACSL1 or ACSL6 or ACSL5 or MEIKIN | -
MAR00349 | AMP + linolenoyl-CoA + PPi <-> ATP + CoA + linolenate | cytosol | 6.2.1.3 | ACSL4 or ACSBG1 or ACSL3 or ACSBG2 or SLC27A2 or ACSL1 or ACSL6 or ACSL5 or MEIKIN | -
MAR00353 | (6Z,9Z,12Z,15Z)-octadecatetraenoyl-CoA + AMP + PPi <-> ATP + CoA + stearidonic acid | cytosol | 6.2.1.3 | ACSL4 or ACSBG1 or ACSL3 or ACSBG2 or SLC27A2 or ACSL1 or ACSL6 or ACSL5 or MEIKIN | -
MAR00357 | (8Z,11Z,14Z,17Z)-eicosatetraenoyl-CoA + AMP + PPi <-> ATP + CoA + omega-3-arachidonic acid | cytosol | 6.2.1.3 | ACSL4 or ACSBG1 or ACSL3 or ACSBG2 or SLC27A2 or ACSL1 or ACSL6 or ACSL5 or MEIKIN | -
MAR00361 | (5Z,8Z,11Z,14Z,17Z)-eicosapentaenoyl-CoA + AMP + PPi -> ATP + CoA + EPA | cytosol | 6.2.1.3 | ACSL4 or ACSBG1 or ACSL3 or ACSBG2 or SLC27A2 or ACSL1 or ACSL6 or ACSL5 or MEIKIN | 10479480, 9784915, 10479480, 9784915 Closed in the default model.
MAR00365 | (7Z,10Z,13Z,16Z,19Z)-docosapentaenoyl-CoA + AMP + PPi <-> ATP + CoA + DPA | cytosol | 6.2.1.3 | ACSL4 or ACSBG1 or ACSL3 or ACSBG2 or SLC27A2 or ACSL1 or ACSL6 or ACSL5 or MEIKIN | -
MAR00369 | (9Z,12Z,15Z,18Z,21Z)-TPA + ATP + CoA <-> (9Z,12Z,15Z,18Z,21Z)-tetracosapentaenoyl-CoA + AMP + PPi | cytosol | 6.2.1.3 | ACSL4 or ACSBG1 or ACSL3 or ACSBG2 or SLC27A2 or ACSL1 or ACSL6 or ACSL5 or MEIKIN | -
MAR00373 | (6Z,9Z,12Z,15Z,18Z,21Z)-THA + ATP + CoA <-> (6Z,9Z,12Z,15Z,18Z,21Z)-tetracosahexaenoyl-CoA + AMP + PPi | cytosol | 6.2.1.3 | ACSL4 or ACSBG1 or ACSL3 or ACSBG2 or SLC27A2 or ACSL1 or ACSL6 or ACSL5 or MEIKIN | 9784915, 9784915
MAR00377 | (4Z,7Z,10Z,13Z,16Z,19Z)-docosahexaenoyl-CoA + AMP + PPi <-> ATP + CoA + DHA | cytosol | 6.2.1.3 | ACSL4 or ACSBG1 or ACSL3 or ACSBG2 or SLC27A2 or ACSL1 or ACSL6 or ACSL5 or MEIKIN | -
MAR00381 | (11Z,14Z,17Z)-eicosatrienoic acid + ATP + CoA <-> (11Z,14Z,17Z)-eicosatrienoyl-CoA + AMP + PPi | cytosol | 6.2.1.3 | ACSL4 or ACSBG1 or ACSL3 or ACSBG2 or SLC27A2 or ACSL1 or ACSL6 or ACSL5 or MEIKIN | -
MAR00385 | 13,16,19-docosatrienoic acid + ATP + CoA -> 13,16,19-docosatrienoyl-CoA + AMP + PPi | cytosol | 6.2.1.3 | ACSL4 or ACSBG1 or ACSL3 or ACSBG2 or SLC27A2 or ACSL1 or ACSL6 or ACSL5 or MEIKIN | - Closed in the default model.
MAR00389 | 10,13,16,19-docosatetraenoic acid + ATP + CoA <-> 10,13,16,19-docosatetraenoyl-CoA + AMP + PPi | cytosol | 6.2.1.3 | ACSL4 or ACSBG1 or ACSL3 or ACSBG2 or SLC27A2 or ACSL1 or ACSL6 or ACSL5 or MEIKIN | -
MAR00393 | 12,15,18,21-tetracosatetraenoic acid + ATP + CoA -> 12,15,18,21-tetracosatetraenoyl-CoA + AMP + PPi | cytosol | 6.2.1.3 | ACSL4 or ACSBG1 or ACSL3 or ACSBG2 or SLC27A2 or ACSL1 or ACSL6 or ACSL5 or MEIKIN | - Closed in the default model.
MAR00397 | AMP + linoleoyl-CoA + PPi -> ATP + CoA + linoleate | cytosol | 6.2.1.3 | ACSL4 or ACSBG1 or ACSL3 or ACSBG2 or SLC27A2 or ACSL1 or ACSL6 or ACSL5 or MEIKIN | 8584017 Closed in the default model.
MAR00401 | AMP + gamma-linolenoyl-CoA + PPi <-> ATP + CoA + gamma-linolenate | cytosol | 6.2.1.3 | ACSL4 or ACSBG1 or ACSL3 or ACSBG2 or SLC27A2 or ACSL1 or ACSL6 or ACSL5 or MEIKIN | 8584017
MAR00405 | AMP + dihomo-gamma-linolenoyl-CoA + PPi <-> ATP + CoA + dihomo-gamma-linolenate | cytosol | 6.2.1.3 | ACSL4 or ACSBG1 or ACSL3 or ACSBG2 or SLC27A2 or ACSL1 or ACSL6 or ACSL5 or MEIKIN | -
MAR00409 | AMP + arachidonyl-CoA + PPi -> arachidonate + ATP + CoA | cytosol | 6.2.1.3 | ACSL4 or ACSBG1 or ACSL3 or ACSBG2 or SLC27A2 or ACSL1 or ACSL6 or ACSL5 or MEIKIN | 8584017, 12525535, 11889465 Closed in the default model.
MAR00413 | (7Z,10Z,13Z,16Z)-docosatetraenoyl-CoA + AMP + PPi <-> adrenic acid + ATP + CoA | cytosol | 6.2.1.3 | ACSL4 or ACSBG1 or ACSL3 or ACSBG2 or SLC27A2 or ACSL1 or ACSL6 or ACSL5 or MEIKIN | -
MAR00417 | (9Z,12Z,15Z,18Z)-TTA + ATP + CoA <-> (9Z,12Z,15Z,18Z)-tetracosatetraenoyl-CoA + AMP + PPi | cytosol | 6.2.1.3 | ACSL4 or ACSBG1 or ACSL3 or ACSBG2 or SLC27A2 or ACSL1 or ACSL6 or ACSL5 or MEIKIN | -
MAR00421 | (6Z,9Z,12Z,15Z,18Z)-TPA + ATP + CoA <-> (6Z,9Z,12Z,15Z,18Z)-tetracosapentaenoyl-CoA + AMP + PPi | cytosol | 6.2.1.3 | ACSL4 or ACSBG1 or ACSL3 or ACSBG2 or SLC27A2 or ACSL1 or ACSL6 or ACSL5 or MEIKIN | 10479480, 9784915, 10479480, 9784915
MAR00425 | (4Z,7Z,10Z,13Z,16Z)-DPA + ATP + CoA <-> (4Z,7Z,10Z,13Z,16Z)-docosapentaenoyl-CoA + AMP + PPi | cytosol | 6.2.1.3 | ACSL4 or ACSBG1 or ACSL3 or ACSBG2 or SLC27A2 or ACSL1 or ACSL6 or ACSL5 or MEIKIN | -
MAR00429 | (11Z,14Z)-eicosadienoic acid + ATP + CoA <-> (11Z,14Z)-eicosadienoyl-CoA + AMP + PPi | cytosol | 6.2.1.3 | ACSL4 or ACSBG1 or ACSL3 or ACSBG2 or SLC27A2 or ACSL1 or ACSL6 or ACSL5 or MEIKIN | -
MAR00433 | (13Z,16Z)-docosadienoic acid + ATP + CoA -> (13Z,16Z)-docosadienoyl-CoA + AMP + PPi | cytosol | 6.2.1.3 | ACSL4 or ACSBG1 or ACSL3 or ACSBG2 or SLC27A2 or ACSL1 or ACSL6 or ACSL5 or MEIKIN | - Closed in the default model.
MAR00437 | 10,13,16-docosatrienoyl-CoA + AMP + PPi -> 10,13,16-docosatriynoic acid + ATP + CoA | cytosol | 6.2.1.3 | ACSL4 or ACSBG1 or ACSL3 or ACSBG2 or SLC27A2 or ACSL1 or ACSL6 or ACSL5 or MEIKIN | - Closed in the default model.

Genes: ACSM3, ACSM2B, ACSM1, ACSM5, ACSM2A, ACSM4, ACSL4, ACSBG1, ACSL3, ACSBG2, SLC27A2, ACSL1, ACSL6, ACSL5, MEIKIN, ACOT2, ACOT4

Subsystem: Fatty acid activation (cytosolic)